Others in Escherichia coli O157 H7 str TW14359
Subsystem of AGORA2 Escherichia coli O157 H7 str TW14359, a genome-scale metabolic model of Escherichia coli O157 H7 str TW14359, version 2.01. It holds 4 reactions and 4 genes.

1. Carnityl-CoA dehydratse (CRNCDH), EC 4.2.1.149
   L-Carnitinyl-CoA ⇌ crotonobetainyl-CoA + H2O  (cytosol)
   Genes: ECSP_RS00205

2. 2,3-dihydroxybenzoate adenylate synthase (DHBS), EC 2.7.7.58
   2,3-Dihydroxybenzoate + ATP + H+ → (2,3-Dihydroxybenzoyl)adenylate + Diphosphate  (cytosol)
   Genes: ECSP_RS03275

3. NADPH protein-disulfide oxidoreductase (PRODTHLOX)
   NADP+ + Protein dithiol ⇌ H+ + NADPH + Protein disulfide  (cytosol)
   Genes: ECSP_RS27215

4. Peptide-methionine thioredoxin-disulfide S-oxidoreductase (TRDOXOX)
   H2O + Peptide-L-methionine + Oxidized thioredoxin ⇌ Peptide-L-methionine (R)-S-oxide + Reduced thioredoxin  (cytosol)
   Genes: ECSP_RS12225